One subsystem of AGORA2 Staphylococcus aureus subsp aureus M876, a genome-scale metabolic model of Staphylococcus aureus subsp aureus M876, version 2.01: 11 reactions and 3 genes.

- ATP + Cobinamide + proton ⇌ Adenosyl cobinamide + triphosphate(5-) in the cytosol. Cobinamide adenyltransferase (EC 2.5.1.17), no gene assigned. MetaNetX MNXR81868.
- Adenosyl cobinamide + ATP → Adenosyl cobinamide phosphate + ADP + proton in the cytosol. Adenosyl cobinamide kinase (EC 2.7.1.156), no gene assigned. MetaNetX MNXR81559.
- Adenosyl cobinamide phosphate + GTP + proton → Adenosine-GDP-cobinamide + Diphosphate in the cytosol. Adenosyl cobinamide phosphate guanyltransferase (EC 2.7.1.156), no gene assigned. MetaNetX MNXR356.
- Adenosine-GDP-cobinamide + N1-(alpha-D-ribosyl)-5,6-dimethylbenzimidazole → Adenosylcobalamin + GMP + proton in the cytosol. Adenosylcobalamin 5-phosphate synthase (EC 3.1.3.73), no gene assigned. MetaNetX MNXR81563.
- ATP + Cob(I)alamin + proton ⇌ Adenosylcobalamin + triphosphate(5-) in the cytosol. cob(I)alamin adenosyltransferase (EC 2.5.1.17), no gene assigned. MetaNetX MNXR81874.
- 2 S-Adenosyl-L-methionine + Coproporphyrinogen III → 2 Carbon dioxide + 2 5-Deoxyadenosine + 2 L-methionine + Protoporphyrinogen IX in the cytosol. Oxygen Independent coproporphyrinogen-III oxidase (EC 1.3.99.22), no gene assigned. MetaNetX MNXR1273.
- N1-(5-Phospho-alpha-D-ribosyl)-5,6-dimethylbenzimidazole + Water → hydrogenphosphate + N1-(alpha-D-ribosyl)-5,6-dimethylbenzimidazole in the cytosol. alpha-ribazole 5-phosphate phosphatase (EC 3.1.3.-), no gene assigned. MetaNetX MNXR4671.
- S-Adenosyl-L-methionine + Uroporphyrinogen III ⇌ S-Adenosyl-L-homocysteine + proton + Precorrin 1 in the cytosol. S adenosyl L methionine uroporphyrinogen III C methyltransferase, encoded by SAEG_RS05650. MetaNetX MNXR5475.
- S-Adenosyl-L-methionine + Precorrin 1 ⇌ S-Adenosyl-L-homocysteine + dihydrosirohydrochlorin in the cytosol. S adenosyl L methionine precorrin 1 C methyltransferase, encoded by SAEG_RS05650. MetaNetX MNXR6043.
- dihydrosirohydrochlorin + Nicotinamide adenine dinucleotide → proton + Nicotinamide adenine dinucleotide - reduced + sirohydrochlorin in the cytosol. sirohydrochlorin dehydrogenase (NAD) (EC 1.3.1.76, 2.1.1.107), encoded by 585158.3.454_2.peg or 585158.3.674_1.peg. MetaNetX MNXR69898.
- Fe2+ + sirohydrochlorin → 3 proton + Siroheme in the cytosol. sirohydrochlorin ferrochelatase (EC 2.1.1.107, 1.3.1.76, 4.99.1.4), no gene assigned. MetaNetX MNXR69900.

Genes: SAEG_RS05650, 585158.3.454_2.peg, 585158.3.674_1.peg

Subsystem: Vitamin B12 metabolism